One subsystem of Model Exported from COBRA Toolbox (hongzhonglu/yeast_GEM_multi_omics_analysis), a genome-scale metabolic model of Saccharomyces cerevisiae S288C: 17 reactions and 23 genes.

- citrate ⇌ cis-aconitate + H2O in the cytoplasm. citrate to cis-aconitate(3-), cytoplasmic, encoded by ACO1.
- cis-aconitate + H2O ⇌ isocitrate in the cytoplasm. cis-aconitate(3-) to isocitrate, encoded by ACO1.
- fumarate + H2O ⇌ (S)-malate in the cytoplasm. fumarase, cytoplasmic, encoded by FUM1.
- (S)-malate + NAD ⇌ H+ + NADH + oxaloacetate in the cytoplasm. malate dehydrogenase, cytoplasmic, encoded by MDH2.
- (S)-malate + NAD ⇌ H+ + NADH + oxaloacetate in the cytoplasm. malate dehydrogenase, peroxisomal, encoded by MDH3.
- acetyl-CoA + H2O + oxaloacetate → citrate + CoA + H+ in the cytoplasm. citrate synthase, peroxisomal, encoded by CIT2.
- cis-aconitate + H2O ⇌ isocitrate in the cytoplasm. cis-aconitate(3-) to isocitrate, encoded by ACO1.
- isocitrate + NAD → 2-oxoglutarate + CO2 + NADH in the cytoplasm. isocitrate dehydrogenase (NAD+), encoded by IDH1 and IDH2.
- 2-oxoglutarate + H+ + lipoamide → CO2 + S(8)-succinyldihydrolipoamide in the cytoplasm. oxoglutarate dehydrogenase (lipoamide), encoded by (KGD2 and LPD1 and KGD1 and KGD4) or (KGD2 and LPD1 and KGD1).
- CoA + S(8)-succinyldihydrolipoamide → dihydrolipoamide + succinyl-CoA in the cytoplasm. oxoglutarate dehydrogenase (dihydrolipoamide S-succinyltransferase), encoded by (KGD2 and LPD1 and KGD1 and KGD4) or (KGD2 and LPD1 and KGD1).
- ADP + phosphate + succinyl-CoA → ATP + CoA + succinate in the cytoplasm. succinate-CoA ligase (ADP-forming), encoded by LSC2 and LSC1.
- succinate + ubiquinone-6 ⇌ fumarate + ubiquinol-6 in the cytoplasm. succinate dehydrogenase (ubiquinone-6), encoded by (SDH4 and SDH9 and SDH3 and SDH2) or (SDH4 and SDH3 and SDH1 and SDH2) or (SHH4 and SDH9 and SDH3 and SDH2).
- fumarate + H2O ⇌ (S)-malate in the cytoplasm. fumarase, encoded by FUM1.
- (S)-malate + NAD ⇌ H+ + NADH + oxaloacetate in the cytoplasm. malate dehydrogenase, encoded by MDH1.
- acetyl-CoA + H2O + oxaloacetate → citrate + CoA + H+ in the cytoplasm. citrate synthase, encoded by CIT1 or CIT3.
- citrate ⇌ cis-aconitate + H2O in the cytoplasm. citrate to cis-aconitate(3-), encoded by ACO1.
- isocitrate + NADP(+) → 2-oxoglutarate + CO2 + NADPH in the cytoplasm. isocitrate dehydrogenase, encoded by IDP1.

Subsystem: Citrate cycle (TCA cycle)